One subsystem of target_model_Cluster14_nrps (kaist-sbml/gem), a genome-scale metabolic model of an organism or community that the file does not name: 229 reactions and 61 genes (part 1 of 2).

1. 3-oxoacyl-[acyl-carrier-protein] reductase (n-C4:0), EC 1.1.1.100
   NADPH + H+ + Acetoacetyl-ACP <=> NADP+ + (3R)-3-Hydroxyacyl-[acyl-carrier protein]  (cytoplasm)
   Genes: XNR_RS25880 or XNR_RS10170 or XNR_RS04510 or XNR_RS04960 or XNR_RS25470 or XNR_RS04475 or XNR_RS27235 or XNR_RS24800 or XNR_RS04485 or XNR_RS10170 or XNR_RS17750 or XNR_RS01765 or XNR_RS22095 or XNR_RS04475 or XNR_RS27235 or XNR_RS24800 or XNR_RS04485 or XNR_RS24710 or XNR_RS29300 or XNR_RS29155 or XNR_RS22095 or XNR_RS27235

2. 3-oxoacyl-[acyl-carrier-protein] synthase (n-C5:0)
   Malonyl-[acyl-carrier protein] + Propionyl-ACP (n-C3:0ACP) + H+ => 3-Oxopentanoyl-[acyl-carrier protein] + acyl carrier protein + CO2  (cytoplasm)
   Genes: XNR_RS22340 or XNR_RS00995 or XNR_RS22340

3. 3-oxoacyl-[acyl-carrier-protein] reductase (n-C5:0)
   3-Oxopentanoyl-[acyl-carrier protein] + NADPH + H+ <=> (R)-3-Hydroxypentanoyl-[acyl-carrier protein] + NADP+  (cytoplasm)
   Genes: XNR_RS25880 or XNR_RS10170 or XNR_RS04510 or XNR_RS04960 or XNR_RS25470 or XNR_RS04475 or XNR_RS27235 or XNR_RS24800 or XNR_RS04485 or XNR_RS10170 or XNR_RS17750 or XNR_RS01765 or XNR_RS22095 or XNR_RS04475 or XNR_RS27235 or XNR_RS24800 or XNR_RS04485 or XNR_RS24710 or XNR_RS29300 or XNR_RS29155 or XNR_RS22095 or XNR_RS27235

4. 3-hydroxyacyl-[acyl-carrier-protein] dehydratase (n-C5:0)
   (R)-3-Hydroxypentanoyl-[acyl-carrier protein] => H2O + trans-pent-2-enoyl-[acyl-carrier protein]  (cytoplasm)

5. enoyl-[acyl-carrier-protein] reductase (NADH) (n-C5:0)
   NADH + trans-pent-2-enoyl-[acyl-carrier protein] + H+ => NAD+ + Pentanoyl-ACP (n-C5:0ACP)  (cytoplasm)
   Genes: XNR_RS24805

6. 3-oxoacyl-[acyl-carrier-protein] synthase (n-C7:0)
   Pentanoyl-ACP (n-C5:0ACP) + Malonyl-[acyl-carrier protein] + H+ => acyl carrier protein + 3-Oxoheptanoyl-[acyl-carrier protein] + CO2  (cytoplasm)
   Genes: XNR_RS22340 or XNR_RS00995 or XNR_RS22340

7. 3-oxoacyl-[acyl-carrier-protein] reductase (n-C7:0)
   H+ + 3-Oxoheptanoyl-[acyl-carrier protein] + NADPH <=> NADP+ + (R)-3-Hydroxyheptanoyl-[acyl-carrier protein]  (cytoplasm)
   Genes: XNR_RS25880 or XNR_RS10170 or XNR_RS04510 or XNR_RS04960 or XNR_RS25470 or XNR_RS04475 or XNR_RS27235 or XNR_RS24800 or XNR_RS04485 or XNR_RS10170 or XNR_RS17750 or XNR_RS01765 or XNR_RS22095 or XNR_RS04475 or XNR_RS27235 or XNR_RS24800 or XNR_RS04485 or XNR_RS24710 or XNR_RS29300 or XNR_RS29155 or XNR_RS22095 or XNR_RS27235

8. 3-hydroxyacyl-[acyl-carrier-protein] dehydratase (n-C7:0)
   (R)-3-Hydroxyheptanoyl-[acyl-carrier protein] => trans-hep-2-enoyl-[acyl-carrier protein] + H2O  (cytoplasm)

9. enoyl-[acyl-carrier-protein] reductase (NADH) (n-C7:0)
   trans-hep-2-enoyl-[acyl-carrier protein] + NADH + H+ => Heptanoyl-ACP (n-C7:0ACP) + NAD+  (cytoplasm)
   Genes: XNR_RS24805

10. 3-oxoacyl-[acyl-carrier-protein] synthase (n-C9:0)
   H+ + Heptanoyl-ACP (n-C7:0ACP) + Malonyl-[acyl-carrier protein] => 3-Oxononanoyl-[acyl-carrier protein] + CO2 + acyl carrier protein  (cytoplasm)
   Genes: XNR_RS22340 or XNR_RS00995 or XNR_RS22340

11. 3-oxoacyl-[acyl-carrier-protein] reductase (n-C9:0)
   H+ + NADPH + 3-Oxononanoyl-[acyl-carrier protein] <=> NADP+ + (R)-3-Hydroxynonanoyl-[acyl-carrier protein]  (cytoplasm)
   Genes: XNR_RS25880 or XNR_RS10170 or XNR_RS04510 or XNR_RS04960 or XNR_RS25470 or XNR_RS04475 or XNR_RS27235 or XNR_RS24800 or XNR_RS04485 or XNR_RS10170 or XNR_RS17750 or XNR_RS01765 or XNR_RS22095 or XNR_RS04475 or XNR_RS27235 or XNR_RS24800 or XNR_RS04485 or XNR_RS24710 or XNR_RS29300 or XNR_RS29155 or XNR_RS22095 or XNR_RS27235

12. 3-hydroxyacyl-[acyl-carrier-protein] dehydratase (n-C9:0)
   (R)-3-Hydroxynonanoyl-[acyl-carrier protein] => H2O + trans-non-2-enoyl-[acyl-carrier protein]  (cytoplasm)

13. enoyl-[acyl-carrier-protein] reductase (NADH) (n-C9:0)
   H+ + trans-non-2-enoyl-[acyl-carrier protein] + NADH => Nonanoyl-ACP (n-C9:0ACP) + NAD+  (cytoplasm)
   Genes: XNR_RS24805

14. 3-oxoacyl-[acyl-carrier-protein] synthase (n-C11:0)
   Malonyl-[acyl-carrier protein] + Nonanoyl-ACP (n-C9:0ACP) + H+ => 3-Oxoundecanoyl-[acyl-carrier protein] + acyl carrier protein + CO2  (cytoplasm)
   Genes: XNR_RS22340 or XNR_RS00995 or XNR_RS22340

15. 3-oxoacyl-[acyl-carrier-protein] reductase (n-C11:0)
   3-Oxoundecanoyl-[acyl-carrier protein] + NADPH + H+ <=> NADP+ + (R)-3-Hydroxyundecanoyl-[acyl-carrier protein]  (cytoplasm)
   Genes: XNR_RS25880 or XNR_RS10170 or XNR_RS04510 or XNR_RS04960 or XNR_RS25470 or XNR_RS04475 or XNR_RS27235 or XNR_RS24800 or XNR_RS04485 or XNR_RS10170 or XNR_RS17750 or XNR_RS01765 or XNR_RS22095 or XNR_RS04475 or XNR_RS27235 or XNR_RS24800 or XNR_RS04485 or XNR_RS24710 or XNR_RS29300 or XNR_RS29155 or XNR_RS22095 or XNR_RS27235

16. 3-hydroxyacyl-[acyl-carrier-protein] dehydratase (n-C11:0)
   (R)-3-Hydroxyundecanoyl-[acyl-carrier protein] => H2O + trans-undec-2-enoyl-[acyl-carrier protein]  (cytoplasm)

17. enoyl-[acyl-carrier-protein] reductase (NADH) (n-C11:0)
   trans-undec-2-enoyl-[acyl-carrier protein] + H+ + NADH => NAD+ + Undecanoyl-ACP (n-C11:0ACP)  (cytoplasm)
   Genes: XNR_RS24805

18. 3-oxoacyl-[acyl-carrier-protein] synthase (n-C13:0)
   Undecanoyl-ACP (n-C11:0ACP) + Malonyl-[acyl-carrier protein] + H+ => acyl carrier protein + 3-Oxotridecanoyl-[acyl-carrier protein] + CO2  (cytoplasm)
   Genes: XNR_RS22340 or XNR_RS00995 or XNR_RS22340

19. 3-oxoacyl-[acyl-carrier-protein] reductase (n-C13:0)
   H+ + NADPH + 3-Oxotridecanoyl-[acyl-carrier protein] <=> NADP+ + (R)-3-Hydroxytridecanoyl-[acyl-carrier protein]  (cytoplasm)
   Genes: XNR_RS25880 or XNR_RS10170 or XNR_RS04510 or XNR_RS04960 or XNR_RS25470 or XNR_RS04475 or XNR_RS27235 or XNR_RS24800 or XNR_RS04485 or XNR_RS10170 or XNR_RS17750 or XNR_RS01765 or XNR_RS22095 or XNR_RS04475 or XNR_RS27235 or XNR_RS24800 or XNR_RS04485 or XNR_RS24710 or XNR_RS29300 or XNR_RS29155 or XNR_RS22095 or XNR_RS27235

20. 3-hydroxyacyl-[acyl-carrier-protein] dehydratase (n-C13:0)
   (R)-3-Hydroxytridecanoyl-[acyl-carrier protein] => H2O + trans-tridec-2-enoyl-[acyl-carrier protein]  (cytoplasm)

21. enoyl-[acyl-carrier-protein] reductase (NADH) (n-C13:0)
   NADH + H+ + trans-tridec-2-enoyl-[acyl-carrier protein] => NAD+ + Tridecanoyl-ACP (n-C13:0ACP)  (cytoplasm)
   Genes: XNR_RS24805

22. 3-oxoacyl-[acyl-carrier-protein] synthase (n-C15:0)
   Tridecanoyl-ACP (n-C13:0ACP) + Malonyl-[acyl-carrier protein] + H+ => 3-Oxopentadecanoyl-[acyl-carrier protein] + acyl carrier protein + CO2  (cytoplasm)
   Genes: XNR_RS22340 or XNR_RS00995 or XNR_RS22340

23. 3-oxoacyl-[acyl-carrier-protein] reductase (n-C15:0)
   3-Oxopentadecanoyl-[acyl-carrier protein] + H+ + NADPH <=> (R)-3-Hydroxypentadecanoyl-[acyl-carrier protein] + NADP+  (cytoplasm)
   Genes: XNR_RS25880 or XNR_RS10170 or XNR_RS04510 or XNR_RS04960 or XNR_RS25470 or XNR_RS04475 or XNR_RS27235 or XNR_RS24800 or XNR_RS04485 or XNR_RS10170 or XNR_RS17750 or XNR_RS01765 or XNR_RS22095 or XNR_RS04475 or XNR_RS27235 or XNR_RS24800 or XNR_RS04485 or XNR_RS24710 or XNR_RS29300 or XNR_RS29155 or XNR_RS22095 or XNR_RS27235

24. 3-hydroxyacyl-[acyl-carrier-protein] dehydratase (n-C15:0)
   (R)-3-Hydroxypentadecanoyl-[acyl-carrier protein] => H2O + trans-pentadec-2-enoyl-[acyl-carrier protein]  (cytoplasm)

25. enoyl-[acyl-carrier-protein] reductase (NADH) (n-C15:0)
   trans-pentadec-2-enoyl-[acyl-carrier protein] + NADH + H+ => Pentadecanoyl-ACP (n-C15:0ACP) + NAD+  (cytoplasm)
   Genes: XNR_RS24805

26. 3-oxoacyl-[acyl-carrier-protein] synthase (n-C17:0)
   H+ + Malonyl-[acyl-carrier protein] + Pentadecanoyl-ACP (n-C15:0ACP) => acyl carrier protein + CO2 + 3-Oxoheptadecanoyl-[acyl-carrier protein]  (cytoplasm)
   Genes: XNR_RS22340 or XNR_RS00995 or XNR_RS22340

27. 3-oxoacyl-[acyl-carrier-protein] reductase (n-C17:0)
   H+ + 3-Oxoheptadecanoyl-[acyl-carrier protein] + NADPH <=> NADP+ + (R)-3-Hydroxyheptadecanoyl-[acyl-carrier protein]  (cytoplasm)
   Genes: XNR_RS25880 or XNR_RS10170 or XNR_RS04510 or XNR_RS04960 or XNR_RS25470 or XNR_RS04475 or XNR_RS27235 or XNR_RS24800 or XNR_RS04485 or XNR_RS10170 or XNR_RS17750 or XNR_RS01765 or XNR_RS22095 or XNR_RS04475 or XNR_RS27235 or XNR_RS24800 or XNR_RS04485 or XNR_RS24710 or XNR_RS29300 or XNR_RS29155 or XNR_RS22095 or XNR_RS27235

28. enoyl-[acyl-carrier-protein] reductase (NADPH) (n-C15:0)
   trans-pentadec-2-enoyl-[acyl-carrier protein] + H+ + NADPH => NADP+ + Pentadecanoyl-ACP (n-C15:0ACP)  (cytoplasm)
   Genes: XNR_RS24805

29. enoyl-[acyl-carrier-protein] reductase (NADPH) (n-C13:0)
   H+ + trans-tridec-2-enoyl-[acyl-carrier protein] + NADPH => Tridecanoyl-ACP (n-C13:0ACP) + NADP+  (cytoplasm)
   Genes: XNR_RS24805

30. enoyl-[acyl-carrier-protein] reductase (NADPH) (n-C11:0)
   trans-undec-2-enoyl-[acyl-carrier protein] + NADPH + H+ => NADP+ + Undecanoyl-ACP (n-C11:0ACP)  (cytoplasm)
   Genes: XNR_RS24805

31. enoyl-[acyl-carrier-protein] reductase (NADPH) (n-C9:0)
   H+ + trans-non-2-enoyl-[acyl-carrier protein] + NADPH => Nonanoyl-ACP (n-C9:0ACP) + NADP+  (cytoplasm)
   Genes: XNR_RS24805

32. enoyl-[acyl-carrier-protein] reductase (NADPH) (n-C7:0)
   H+ + trans-hep-2-enoyl-[acyl-carrier protein] + NADPH => NADP+ + Heptanoyl-ACP (n-C7:0ACP)  (cytoplasm)
   Genes: XNR_RS24805

33. enoyl-[acyl-carrier-protein] reductase (NADPH) (n-C5:0)
   NADPH + H+ + trans-pent-2-enoyl-[acyl-carrier protein] => Pentanoyl-ACP (n-C5:0ACP) + NADP+  (cytoplasm)
   Genes: XNR_RS24805

34. 3-oxoacyl-[acyl-carrier-protein] synthase (ante-iso-C7:0)
   H+ + Ante-isovaleryl-ACP (ante-iso-C5:0ACP) + Malonyl-[acyl-carrier protein] => acyl carrier protein + CO2 + 3-Oxoante-isoheptanoyl-[acyl-carrier protein]  (cytoplasm)
   Genes: XNR_RS22340 or XNR_RS00995 or XNR_RS22340

35. 3-oxoacyl-[acyl-carrier-protein] reductase (ante-iso-C7:0)
   H+ + 3-Oxoante-isoheptanoyl-[acyl-carrier protein] + NADPH <=> NADP+ + (R)-3-Hydroxyante-isoheptanoyl-[acyl-carrier protein]  (cytoplasm)
   Genes: XNR_RS25880 or XNR_RS10170 or XNR_RS04510 or XNR_RS04960 or XNR_RS25470 or XNR_RS04475 or XNR_RS27235 or XNR_RS24800 or XNR_RS04485 or XNR_RS10170 or XNR_RS17750 or XNR_RS01765 or XNR_RS22095 or XNR_RS04475 or XNR_RS27235 or XNR_RS24800 or XNR_RS04485 or XNR_RS24710 or XNR_RS29300 or XNR_RS29155 or XNR_RS22095 or XNR_RS27235

36. 3-hydroxyacyl-[acyl-carrier-protein] dehydratase (ante-iso-C7:0)
   (R)-3-Hydroxyante-isoheptanoyl-[acyl-carrier protein] => trans-ante-isohep-2-enoyl-[acyl-carrier protein] + H2O  (cytoplasm)

37. enoyl-[acyl-carrier-protein] reductase (NADH) (ante-iso-C7:0)
   trans-ante-isohep-2-enoyl-[acyl-carrier protein] + H+ + NADH => Ante-isoheptanoyl-ACP (ante-iso-C7:0ACP) + NAD+  (cytoplasm)
   Genes: XNR_RS24805

38. 3-oxoacyl-[acyl-carrier-protein] synthase (ante-iso-C9:0)
   Ante-isoheptanoyl-ACP (ante-iso-C7:0ACP) + H+ + Malonyl-[acyl-carrier protein] => 3-Oxoante-isononanoyl-[acyl-carrier protein] + acyl carrier protein + CO2  (cytoplasm)
   Genes: XNR_RS22340 or XNR_RS00995 or XNR_RS22340

39. 3-oxoacyl-[acyl-carrier-protein] reductase (ante-iso-C9:0)
   H+ + 3-Oxoante-isononanoyl-[acyl-carrier protein] + NADPH <=> (R)-3-Hydroxyante-isononanoyl-[acyl-carrier protein] + NADP+  (cytoplasm)
   Genes: XNR_RS25880 or XNR_RS10170 or XNR_RS04510 or XNR_RS04960 or XNR_RS25470 or XNR_RS04475 or XNR_RS27235 or XNR_RS24800 or XNR_RS04485 or XNR_RS10170 or XNR_RS17750 or XNR_RS01765 or XNR_RS22095 or XNR_RS04475 or XNR_RS27235 or XNR_RS24800 or XNR_RS04485 or XNR_RS24710 or XNR_RS29300 or XNR_RS29155 or XNR_RS22095 or XNR_RS27235

40. 3-hydroxyacyl-[acyl-carrier-protein] dehydratase (ante-iso-C9:0)
   (R)-3-Hydroxyante-isononanoyl-[acyl-carrier protein] => trans-ante-isonon-2-enoyl-[acyl-carrier protein] + H2O  (cytoplasm)

41. enoyl-[acyl-carrier-protein] reductase (NADH) (ante-iso-C9:0)
   H+ + trans-ante-isonon-2-enoyl-[acyl-carrier protein] + NADH => Ante-isononanoyl-ACP (ante-iso-C9:0ACP) + NAD+  (cytoplasm)
   Genes: XNR_RS24805

42. 3-oxoacyl-[acyl-carrier-protein] synthase (ante-iso-C11:0)
   H+ + Ante-isononanoyl-ACP (ante-iso-C9:0ACP) + Malonyl-[acyl-carrier protein] => 3-Oxoante-isoundecanoyl-[acyl-carrier protein] + acyl carrier protein + CO2  (cytoplasm)
   Genes: XNR_RS22340 or XNR_RS00995 or XNR_RS22340

43. 3-oxoacyl-[acyl-carrier-protein] reductase (ante-iso-C11:0)
   NADPH + 3-Oxoante-isoundecanoyl-[acyl-carrier protein] + H+ <=> NADP+ + (R)-3-Hydroxyante-isoundecanoyl-[acyl-carrier protein]  (cytoplasm)
   Genes: XNR_RS25880 or XNR_RS10170 or XNR_RS04510 or XNR_RS04960 or XNR_RS25470 or XNR_RS04475 or XNR_RS27235 or XNR_RS24800 or XNR_RS04485 or XNR_RS10170 or XNR_RS17750 or XNR_RS01765 or XNR_RS22095 or XNR_RS04475 or XNR_RS27235 or XNR_RS24800 or XNR_RS04485 or XNR_RS24710 or XNR_RS29300 or XNR_RS29155 or XNR_RS22095 or XNR_RS27235

44. 3-hydroxyacyl-[acyl-carrier-protein] dehydratase (ante-iso-C11:0)
   (R)-3-Hydroxyante-isoundecanoyl-[acyl-carrier protein] => H2O + trans-ante-isoundec-2-enoyl-[acyl-carrier protein]  (cytoplasm)

45. enoyl-[acyl-carrier-protein] reductase (NADH) (ante-iso-C11:0)
   NADH + trans-ante-isoundec-2-enoyl-[acyl-carrier protein] + H+ => Ante-isoundecanoyl-ACP (ante-iso-C11:0ACP) + NAD+  (cytoplasm)
   Genes: XNR_RS24805

46. 3-oxoacyl-[acyl-carrier-protein] synthase (ante-iso-C13:0)
   H+ + Ante-isoundecanoyl-ACP (ante-iso-C11:0ACP) + Malonyl-[acyl-carrier protein] => 3-Oxoante-isotridecanoyl-[acyl-carrier protein] + acyl carrier protein + CO2  (cytoplasm)
   Genes: XNR_RS22340 or XNR_RS00995 or XNR_RS22340

47. 3-oxoacyl-[acyl-carrier-protein] reductase (ante-iso-C13:0)
   H+ + NADPH + 3-Oxoante-isotridecanoyl-[acyl-carrier protein] <=> (R)-3-Hydroxyante-isotridecanoyl-[acyl-carrier protein] + NADP+  (cytoplasm)
   Genes: XNR_RS25880 or XNR_RS10170 or XNR_RS04510 or XNR_RS04960 or XNR_RS25470 or XNR_RS04475 or XNR_RS27235 or XNR_RS24800 or XNR_RS04485 or XNR_RS10170 or XNR_RS17750 or XNR_RS01765 or XNR_RS22095 or XNR_RS04475 or XNR_RS27235 or XNR_RS24800 or XNR_RS04485 or XNR_RS24710 or XNR_RS29300 or XNR_RS29155 or XNR_RS22095 or XNR_RS27235

48. 3-hydroxyacyl-[acyl-carrier-protein] dehydratase (ante-iso-C13:0)
   (R)-3-Hydroxyante-isotridecanoyl-[acyl-carrier protein] => trans-ante-isotridec-2-enoyl-[acyl-carrier protein] + H2O  (cytoplasm)

49. enoyl-[acyl-carrier-protein] reductase (NADH) (ante-iso-C13:0)
   NADH + trans-ante-isotridec-2-enoyl-[acyl-carrier protein] + H+ => NAD+ + Ante-isotridecanoyl-ACP (ante-iso-C13:0ACP)  (cytoplasm)
   Genes: XNR_RS24805

50. 3-oxoacyl-[acyl-carrier-protein] synthase (ante-iso-C15:0)
   H+ + Ante-isotridecanoyl-ACP (ante-iso-C13:0ACP) + Malonyl-[acyl-carrier protein] => 3-Oxoante-isopentadecanoyl-[acyl-carrier protein] + acyl carrier protein + CO2  (cytoplasm)
   Genes: XNR_RS22340 or XNR_RS00995 or XNR_RS22340

51. 3-oxoacyl-[acyl-carrier-protein] reductase (ante-iso-C15:0)
   NADPH + H+ + 3-Oxoante-isopentadecanoyl-[acyl-carrier protein] <=> (R)-3-Hydroxyante-isopentadecanoyl-[acyl-carrier protein] + NADP+  (cytoplasm)
   Genes: XNR_RS25880 or XNR_RS10170 or XNR_RS04510 or XNR_RS04960 or XNR_RS25470 or XNR_RS04475 or XNR_RS27235 or XNR_RS24800 or XNR_RS04485 or XNR_RS10170 or XNR_RS17750 or XNR_RS01765 or XNR_RS22095 or XNR_RS04475 or XNR_RS27235 or XNR_RS24800 or XNR_RS04485 or XNR_RS24710 or XNR_RS29300 or XNR_RS29155 or XNR_RS22095 or XNR_RS27235

52. 3-hydroxyacyl-[acyl-carrier-protein] dehydratase (ante-iso-C15:0)
   (R)-3-Hydroxyante-isopentadecanoyl-[acyl-carrier protein] => H2O + trans-ante-isopentadec-2-enoyl-[acyl-carrier protein]  (cytoplasm)

53. enoyl-[acyl-carrier-protein] reductase (NADH) (ante-iso-C15:0)
   H+ + NADH + trans-ante-isopentadec-2-enoyl-[acyl-carrier protein] => Ante-isopentadecanoyl-ACP (ante-iso-C15:0ACP) + NAD+  (cytoplasm)
   Genes: XNR_RS24805

54. 3-oxoacyl-[acyl-carrier-protein] synthase (ante-iso-C17:0)
   H+ + Malonyl-[acyl-carrier protein] + Ante-isopentadecanoyl-ACP (ante-iso-C15:0ACP) => 3-Oxoante-isoheptadecanoyl-[acyl-carrier protein] + acyl carrier protein + CO2  (cytoplasm)
   Genes: XNR_RS22340 or XNR_RS00995 or XNR_RS22340

55. 3-oxoacyl-[acyl-carrier-protein] reductase (ante-iso-C17:0)
   NADPH + H+ + 3-Oxoante-isoheptadecanoyl-[acyl-carrier protein] <=> NADP+ + (R)-3-Hydroxyante-isoheptadecanoyl-[acyl-carrier protein]  (cytoplasm)
   Genes: XNR_RS25880 or XNR_RS10170 or XNR_RS04510 or XNR_RS04960 or XNR_RS25470 or XNR_RS04475 or XNR_RS27235 or XNR_RS24800 or XNR_RS04485 or XNR_RS10170 or XNR_RS17750 or XNR_RS01765 or XNR_RS22095 or XNR_RS04475 or XNR_RS27235 or XNR_RS24800 or XNR_RS04485 or XNR_RS24710 or XNR_RS29300 or XNR_RS29155 or XNR_RS22095 or XNR_RS27235

56. 3-hydroxyacyl-[acyl-carrier-protein] dehydratase (ante-iso-C17:0)
   (R)-3-Hydroxyante-isoheptadecanoyl-[acyl-carrier protein] => H2O + trans-ante-isoheptadec-2-enoyl-[acyl-carrier protein]  (cytoplasm)

57. enoyl-[acyl-carrier-protein] reductase (NADH) (ante-iso-C17:0)
   NADH + H+ + trans-ante-isoheptadec-2-enoyl-[acyl-carrier protein] => NAD+ + Ante-isoheptadecanoyl-ACP (ante-iso-C17:0ACP)  (cytoplasm)
   Genes: XNR_RS24805

58. enoyl-[acyl-carrier-protein] reductase (NADPH) (ante-iso-C17:0)
   NADPH + trans-ante-isoheptadec-2-enoyl-[acyl-carrier protein] + H+ => NADP+ + Ante-isoheptadecanoyl-ACP (ante-iso-C17:0ACP)  (cytoplasm)
   Genes: XNR_RS24805

59. enoyl-[acyl-carrier-protein] reductase (NADPH) (ante-iso-C15:0)
   NADPH + trans-ante-isopentadec-2-enoyl-[acyl-carrier protein] + H+ => Ante-isopentadecanoyl-ACP (ante-iso-C15:0ACP) + NADP+  (cytoplasm)
   Genes: XNR_RS24805

60. enoyl-[acyl-carrier-protein] reductase (NADPH) (ante-iso-C13:0)
   trans-ante-isotridec-2-enoyl-[acyl-carrier protein] + NADPH + H+ => NADP+ + Ante-isotridecanoyl-ACP (ante-iso-C13:0ACP)  (cytoplasm)
   Genes: XNR_RS24805

61. enoyl-[acyl-carrier-protein] reductase (NADPH) (ante-iso-C11:0)
   H+ + trans-ante-isoundec-2-enoyl-[acyl-carrier protein] + NADPH => Ante-isoundecanoyl-ACP (ante-iso-C11:0ACP) + NADP+  (cytoplasm)
   Genes: XNR_RS24805

62. enoyl-[acyl-carrier-protein] reductase (NADPH) (ante-iso-C9:0)
   H+ + trans-ante-isonon-2-enoyl-[acyl-carrier protein] + NADPH => Ante-isononanoyl-ACP (ante-iso-C9:0ACP) + NADP+  (cytoplasm)
   Genes: XNR_RS24805

63. enoyl-[acyl-carrier-protein] reductase (NADPH) (ante-iso-C7:0)
   NADPH + H+ + trans-ante-isohep-2-enoyl-[acyl-carrier protein] => NADP+ + Ante-isoheptanoyl-ACP (ante-iso-C7:0ACP)  (cytoplasm)
   Genes: XNR_RS24805

64. 3-oxoacyl-[acyl-carrier-protein] synthase (iso-C6:0)
   Isobutyryl-ACP (iso-C4:0ACP) + H+ + Malonyl-[acyl-carrier protein] => 3-Oxoisohexanoyl-[acyl-carrier protein] + acyl carrier protein + CO2  (cytoplasm)
   Genes: XNR_RS22340 or XNR_RS00995 or XNR_RS22340

65. 3-oxoacyl-[acyl-carrier-protein] reductase (iso-C6:0)
   H+ + NADPH + 3-Oxoisohexanoyl-[acyl-carrier protein] <=> NADP+ + (R)-3-Hydroxyisohexanoyl-[acyl-carrier protein]  (cytoplasm)
   Genes: XNR_RS25880 or XNR_RS10170 or XNR_RS04510 or XNR_RS04960 or XNR_RS25470 or XNR_RS04475 or XNR_RS27235 or XNR_RS24800 or XNR_RS04485 or XNR_RS10170 or XNR_RS17750 or XNR_RS01765 or XNR_RS22095 or XNR_RS04475 or XNR_RS27235 or XNR_RS24800 or XNR_RS04485 or XNR_RS24710 or XNR_RS29300 or XNR_RS29155 or XNR_RS22095 or XNR_RS27235

66. 3-hydroxyacyl-[acyl-carrier-protein] dehydratase (iso-C6:0)
   (R)-3-Hydroxyisohexanoyl-[acyl-carrier protein] => trans-isohex-2-enoyl-[acyl-carrier protein] + H2O  (cytoplasm)

67. enoyl-[acyl-carrier-protein] reductase (NADH) (iso-C6:0)
   trans-isohex-2-enoyl-[acyl-carrier protein] + H+ + NADH => Isohexanoyl-ACP (iso-C6:0ACP) + NAD+  (cytoplasm)
   Genes: XNR_RS24805

68. 3-oxoacyl-[acyl-carrier-protein] synthase (iso-C8:0)
   H+ + Isohexanoyl-ACP (iso-C6:0ACP) + Malonyl-[acyl-carrier protein] => CO2 + 3-Oxoisooctanoyl-[acyl-carrier protein] + acyl carrier protein  (cytoplasm)
   Genes: XNR_RS22340 or XNR_RS00995 or XNR_RS22340

69. 3-oxoacyl-[acyl-carrier-protein] reductase (iso-C8:0)
   H+ + NADPH + 3-Oxoisooctanoyl-[acyl-carrier protein] <=> (R)-3-Hydroxyisooctanoyl-[acyl-carrier protein] + NADP+  (cytoplasm)
   Genes: XNR_RS25880 or XNR_RS10170 or XNR_RS04510 or XNR_RS04960 or XNR_RS25470 or XNR_RS04475 or XNR_RS27235 or XNR_RS24800 or XNR_RS04485 or XNR_RS10170 or XNR_RS17750 or XNR_RS01765 or XNR_RS22095 or XNR_RS04475 or XNR_RS27235 or XNR_RS24800 or XNR_RS04485 or XNR_RS24710 or XNR_RS29300 or XNR_RS29155 or XNR_RS22095 or XNR_RS27235

70. 3-hydroxyacyl-[acyl-carrier-protein] dehydratase (iso-C8:0)
   (R)-3-Hydroxyisooctanoyl-[acyl-carrier protein] => H2O + trans-isooct-2-enoyl-[acyl-carrier protein]  (cytoplasm)

71. enoyl-[acyl-carrier-protein] reductase (NADH) (iso-C8:0)
   trans-isooct-2-enoyl-[acyl-carrier protein] + NADH + H+ => NAD+ + Isooctanoyl-ACP (iso-C8:0ACP)  (cytoplasm)
   Genes: XNR_RS24805

72. 3-oxoacyl-[acyl-carrier-protein] synthase (iso-C10:0)
   Isooctanoyl-ACP (iso-C8:0ACP) + Malonyl-[acyl-carrier protein] + H+ => acyl carrier protein + CO2 + 3-Oxoisodecanoyl-[acyl-carrier protein]  (cytoplasm)
   Genes: XNR_RS22340 or XNR_RS00995 or XNR_RS22340

73. 3-oxoacyl-[acyl-carrier-protein] reductase (iso-C10:0)
   H+ + NADPH + 3-Oxoisodecanoyl-[acyl-carrier protein] <=> (R)-3-Hydroxyisodecanoyl-[acyl-carrier protein] + NADP+  (cytoplasm)
   Genes: XNR_RS25880 or XNR_RS10170 or XNR_RS04510 or XNR_RS04960 or XNR_RS25470 or XNR_RS04475 or XNR_RS27235 or XNR_RS24800 or XNR_RS04485 or XNR_RS10170 or XNR_RS17750 or XNR_RS01765 or XNR_RS22095 or XNR_RS04475 or XNR_RS27235 or XNR_RS24800 or XNR_RS04485 or XNR_RS24710 or XNR_RS29300 or XNR_RS29155 or XNR_RS22095 or XNR_RS27235

74. 3-hydroxyacyl-[acyl-carrier-protein] dehydratase (iso-C10:0)
   (R)-3-Hydroxyisodecanoyl-[acyl-carrier protein] => H2O + trans-isodec-2-enoyl-[acyl-carrier protein]  (cytoplasm)

75. enoyl-[acyl-carrier-protein] reductase (NADH) (iso-C10:0)
   trans-isodec-2-enoyl-[acyl-carrier protein] + H+ + NADH => Isodecanoyl-ACP (iso-C10:0ACP) + NAD+  (cytoplasm)
   Genes: XNR_RS24805

76. 3-oxoacyl-[acyl-carrier-protein] synthase (iso-C12:0)
   Isodecanoyl-ACP (iso-C10:0ACP) + H+ + Malonyl-[acyl-carrier protein] => 3-Oxoisododecanoyl-[acyl-carrier protein] + acyl carrier protein + CO2  (cytoplasm)
   Genes: XNR_RS22340 or XNR_RS00995 or XNR_RS22340

77. 3-oxoacyl-[acyl-carrier-protein] reductase (iso-C12:0)
   3-Oxoisododecanoyl-[acyl-carrier protein] + H+ + NADPH <=> (R)-3-Hydroxyisododecanoyl-[acyl-carrier protein] + NADP+  (cytoplasm)
   Genes: XNR_RS25880 or XNR_RS10170 or XNR_RS04510 or XNR_RS04960 or XNR_RS25470 or XNR_RS04475 or XNR_RS27235 or XNR_RS24800 or XNR_RS04485 or XNR_RS10170 or XNR_RS17750 or XNR_RS01765 or XNR_RS22095 or XNR_RS04475 or XNR_RS27235 or XNR_RS24800 or XNR_RS04485 or XNR_RS24710 or XNR_RS29300 or XNR_RS29155 or XNR_RS22095 or XNR_RS27235

78. 3-hydroxyacyl-[acyl-carrier-protein] dehydratase (iso-C12:0)
   (R)-3-Hydroxyisododecanoyl-[acyl-carrier protein] => H2O + trans-isododec-2-enoyl-[acyl-carrier protein]  (cytoplasm)

79. enoyl-[acyl-carrier-protein] reductase (NADH) (iso-C12:0)
   H+ + NADH + trans-isododec-2-enoyl-[acyl-carrier protein] => NAD+ + Isododecanoyl-ACP (iso-C12:0ACP)  (cytoplasm)
   Genes: XNR_RS24805

80. 3-oxoacyl-[acyl-carrier-protein] synthase (iso-C14:0)
   Isododecanoyl-ACP (iso-C12:0ACP) + Malonyl-[acyl-carrier protein] + H+ => 3-Oxoisotetradecanoyl-[acyl-carrier protein] + acyl carrier protein + CO2  (cytoplasm)
   Genes: XNR_RS22340 or XNR_RS00995 or XNR_RS22340

81. 3-oxoacyl-[acyl-carrier-protein] reductase (iso-C14:0)
   H+ + NADPH + 3-Oxoisotetradecanoyl-[acyl-carrier protein] <=> (R)-3-Hydroxyisotetradecanoyl-[acyl-carrier protein] + NADP+  (cytoplasm)
   Genes: XNR_RS25880 or XNR_RS10170 or XNR_RS04510 or XNR_RS04960 or XNR_RS25470 or XNR_RS04475 or XNR_RS27235 or XNR_RS24800 or XNR_RS04485 or XNR_RS10170 or XNR_RS17750 or XNR_RS01765 or XNR_RS22095 or XNR_RS04475 or XNR_RS27235 or XNR_RS24800 or XNR_RS04485 or XNR_RS24710 or XNR_RS29300 or XNR_RS29155 or XNR_RS22095 or XNR_RS27235

82. 3-hydroxyacyl-[acyl-carrier-protein] dehydratase (iso-C14:0)
   (R)-3-Hydroxyisotetradecanoyl-[acyl-carrier protein] => trans-isoetradec-2-enoyl-[acyl-carrier protein] + H2O  (cytoplasm)

83. enoyl-[acyl-carrier-protein] reductase (NADH) (iso-C14:0)
   NADH + trans-isoetradec-2-enoyl-[acyl-carrier protein] + H+ => Isomyristoyl-ACP (iso-C14:0ACP) + NAD+  (cytoplasm)
   Genes: XNR_RS24805

84. 3-oxoacyl-[acyl-carrier-protein] synthase (iso-C16:0)
   H+ + Malonyl-[acyl-carrier protein] + Isomyristoyl-ACP (iso-C14:0ACP) => acyl carrier protein + CO2 + 3-Oxoisohexadecanoyl-[acyl-carrier protein]  (cytoplasm)
   Genes: XNR_RS22340 or XNR_RS00995 or XNR_RS22340

85. 3-oxoacyl-[acyl-carrier-protein] reductase (iso-C16:0)
   NADPH + H+ + 3-Oxoisohexadecanoyl-[acyl-carrier protein] <=> NADP+ + R-3-hydroxyisopalmitoyl-[acyl-carrier protein]  (cytoplasm)
   Genes: XNR_RS25880 or XNR_RS10170 or XNR_RS04510 or XNR_RS04960 or XNR_RS25470 or XNR_RS04475 or XNR_RS27235 or XNR_RS24800 or XNR_RS04485 or XNR_RS10170 or XNR_RS17750 or XNR_RS01765 or XNR_RS22095 or XNR_RS04475 or XNR_RS27235 or XNR_RS24800 or XNR_RS04485 or XNR_RS24710 or XNR_RS29300 or XNR_RS29155 or XNR_RS22095 or XNR_RS27235

86. 3-hydroxyacyl-[acyl-carrier-protein] dehydratase (iso-C16:0)
   R-3-hydroxyisopalmitoyl-[acyl-carrier protein] => H2O + trans-isohexadec-2-enoyl-[acyl-carrier protein]  (cytoplasm)

87. enoyl-[acyl-carrier-protein] reductase (NADH) (iso-C16:0)
   H+ + trans-isohexadec-2-enoyl-[acyl-carrier protein] + NADH => Isopalmitoyl-ACP (iso-C16:0ACP) + NAD+  (cytoplasm)
   Genes: XNR_RS24805

88. 3-oxoacyl-[acyl-carrier-protein] synthase (iso-C18:0)
   H+ + Isopalmitoyl-ACP (iso-C16:0ACP) + Malonyl-[acyl-carrier protein] => 3-Oxoisooctadecanoyl-[acyl-carrier protein] + acyl carrier protein + CO2  (cytoplasm)
   Genes: XNR_RS22340 or XNR_RS00995 or XNR_RS22340

89. 3-oxoacyl-[acyl-carrier-protein] reductase (iso-C18:0)
   NADPH + H+ + 3-Oxoisooctadecanoyl-[acyl-carrier protein] <=> (R)-3-Hydroxyisooctadecanoyl-[acyl-carrier protein] + NADP+  (cytoplasm)
   Genes: XNR_RS25880 or XNR_RS10170 or XNR_RS04510 or XNR_RS04960 or XNR_RS25470 or XNR_RS04475 or XNR_RS27235 or XNR_RS24800 or XNR_RS04485 or XNR_RS10170 or XNR_RS17750 or XNR_RS01765 or XNR_RS22095 or XNR_RS04475 or XNR_RS27235 or XNR_RS24800 or XNR_RS04485 or XNR_RS24710 or XNR_RS29300 or XNR_RS29155 or XNR_RS22095 or XNR_RS27235

90. enoyl-[acyl-carrier-protein] reductase (NADPH) (iso-C16:0)
   NADPH + H+ + trans-isohexadec-2-enoyl-[acyl-carrier protein] => Isopalmitoyl-ACP (iso-C16:0ACP) + NADP+  (cytoplasm)
   Genes: XNR_RS24805

91. enoyl-[acyl-carrier-protein] reductase (NADPH) (iso-C14:0)
   trans-isoetradec-2-enoyl-[acyl-carrier protein] + H+ + NADPH => Isomyristoyl-ACP (iso-C14:0ACP) + NADP+  (cytoplasm)
   Genes: XNR_RS24805

92. enoyl-[acyl-carrier-protein] reductase (NADPH) (iso-C12:0)
   NADPH + H+ + trans-isododec-2-enoyl-[acyl-carrier protein] => Isododecanoyl-ACP (iso-C12:0ACP) + NADP+  (cytoplasm)
   Genes: XNR_RS24805

93. enoyl-[acyl-carrier-protein] reductase (NADPH) (iso-C10:0)
   NADPH + H+ + trans-isodec-2-enoyl-[acyl-carrier protein] => Isodecanoyl-ACP (iso-C10:0ACP) + NADP+  (cytoplasm)
   Genes: XNR_RS24805

94. enoyl-[acyl-carrier-protein] reductase (NADPH) (iso-C8:0)
   trans-isooct-2-enoyl-[acyl-carrier protein] + NADPH + H+ => Isooctanoyl-ACP (iso-C8:0ACP) + NADP+  (cytoplasm)
   Genes: XNR_RS24805

95. enoyl-[acyl-carrier-protein] reductase (NADPH) (iso-C6:0)
   NADPH + H+ + trans-isohex-2-enoyl-[acyl-carrier protein] => NADP+ + Isohexanoyl-ACP (iso-C6:0ACP)  (cytoplasm)
   Genes: XNR_RS24805

96. 3-oxoacyl-[acyl-carrier-protein] synthase (iso-C7:0)
   Isovaleryl-ACP (iso-C5:0ACP) + H+ + Malonyl-[acyl-carrier protein] => 3-Oxoisoheptanoyl-[acyl-carrier protein] + acyl carrier protein + CO2  (cytoplasm)
   Genes: XNR_RS22340 or XNR_RS00995 or XNR_RS22340

97. 3-oxoacyl-[acyl-carrier-protein] reductase (iso-C7:0)
   NADPH + H+ + 3-Oxoisoheptanoyl-[acyl-carrier protein] <=> NADP+ + (R)-3-Hydroxyisoheptanoyl-[acyl-carrier protein]  (cytoplasm)
   Genes: XNR_RS25880 or XNR_RS10170 or XNR_RS04510 or XNR_RS04960 or XNR_RS25470 or XNR_RS04475 or XNR_RS27235 or XNR_RS24800 or XNR_RS04485 or XNR_RS10170 or XNR_RS17750 or XNR_RS01765 or XNR_RS22095 or XNR_RS04475 or XNR_RS27235 or XNR_RS24800 or XNR_RS04485 or XNR_RS24710 or XNR_RS29300 or XNR_RS29155 or XNR_RS22095 or XNR_RS27235

98. 3-hydroxyacyl-[acyl-carrier-protein] dehydratase (iso-C7:0)
   (R)-3-Hydroxyisoheptanoyl-[acyl-carrier protein] => trans-isohep-2-enoyl-[acyl-carrier protein] + H2O  (cytoplasm)

99. enoyl-[acyl-carrier-protein] reductase (NADH) (iso-C7:0)
   H+ + NADH + trans-isohep-2-enoyl-[acyl-carrier protein] => Isoheptanoyl-ACP (iso-C7:0ACP) + NAD+  (cytoplasm)
   Genes: XNR_RS24805

100. 3-oxoacyl-[acyl-carrier-protein] synthase (iso-C9:0)
   Malonyl-[acyl-carrier protein] + Isoheptanoyl-ACP (iso-C7:0ACP) + H+ => acyl carrier protein + CO2 + 3-Oxoisononanoyl-[acyl-carrier protein]  (cytoplasm)
   Genes: XNR_RS22340 or XNR_RS00995 or XNR_RS22340

101. 3-oxoacyl-[acyl-carrier-protein] reductase (iso-C9:0)
   3-Oxoisononanoyl-[acyl-carrier protein] + NADPH + H+ <=> (R)-3-Hydroxyisononanoyl-[acyl-carrier protein] + NADP+  (cytoplasm)
   Genes: XNR_RS25880 or XNR_RS10170 or XNR_RS04510 or XNR_RS04960 or XNR_RS25470 or XNR_RS04475 or XNR_RS27235 or XNR_RS24800 or XNR_RS04485 or XNR_RS10170 or XNR_RS17750 or XNR_RS01765 or XNR_RS22095 or XNR_RS04475 or XNR_RS27235 or XNR_RS24800 or XNR_RS04485 or XNR_RS24710 or XNR_RS29300 or XNR_RS29155 or XNR_RS22095 or XNR_RS27235

102. 3-hydroxyacyl-[acyl-carrier-protein] dehydratase (iso-C9:0)
   (R)-3-Hydroxyisononanoyl-[acyl-carrier protein] => H2O + trans-isonon-2-enoyl-[acyl-carrier protein]  (cytoplasm)

103. enoyl-[acyl-carrier-protein] reductase (NADH) (iso-C9:0)
   trans-isonon-2-enoyl-[acyl-carrier protein] + H+ + NADH => Isononanoyl-ACP (iso-C9:0ACP) + NAD+  (cytoplasm)
   Genes: XNR_RS24805

104. 3-oxoacyl-[acyl-carrier-protein] synthase (iso-C11:0)
   Isononanoyl-ACP (iso-C9:0ACP) + Malonyl-[acyl-carrier protein] + H+ => 3-Oxoisoundecanoyl-[acyl-carrier protein] + acyl carrier protein + CO2  (cytoplasm)
   Genes: XNR_RS22340 or XNR_RS00995 or XNR_RS22340

105. 3-oxoacyl-[acyl-carrier-protein] reductase (iso-C11:0)
   3-Oxoisoundecanoyl-[acyl-carrier protein] + NADPH + H+ <=> NADP+ + (R)-3-Hydroxyisoundecanoyl-[acyl-carrier protein]  (cytoplasm)
   Genes: XNR_RS25880 or XNR_RS10170 or XNR_RS04510 or XNR_RS04960 or XNR_RS25470 or XNR_RS04475 or XNR_RS27235 or XNR_RS24800 or XNR_RS04485 or XNR_RS10170 or XNR_RS17750 or XNR_RS01765 or XNR_RS22095 or XNR_RS04475 or XNR_RS27235 or XNR_RS24800 or XNR_RS04485 or XNR_RS24710 or XNR_RS29300 or XNR_RS29155 or XNR_RS22095 or XNR_RS27235

106. 3-hydroxyacyl-[acyl-carrier-protein] dehydratase (iso-C11:0)
   (R)-3-Hydroxyisoundecanoyl-[acyl-carrier protein] => trans-isoundec-2-enoyl-[acyl-carrier protein] + H2O  (cytoplasm)

107. enoyl-[acyl-carrier-protein] reductase (NADH) (iso-C11:0)
   NADH + H+ + trans-isoundec-2-enoyl-[acyl-carrier protein] => NAD+ + Isoundecanoyl-ACP (iso-C11:0ACP)  (cytoplasm)
   Genes: XNR_RS24805

108. 3-oxoacyl-[acyl-carrier-protein] synthase (iso-C13:0)
   Malonyl-[acyl-carrier protein] + H+ + Isoundecanoyl-ACP (iso-C11:0ACP) => acyl carrier protein + CO2 + 3-Oxoisotridecanoyl-[acyl-carrier protein]  (cytoplasm)
   Genes: XNR_RS22340 or XNR_RS00995 or XNR_RS22340

109. 3-oxoacyl-[acyl-carrier-protein] reductase (iso-C13:0)
   3-Oxoisotridecanoyl-[acyl-carrier protein] + NADPH + H+ <=> (R)-3-Hydroxyisotridecanoyl-[acyl-carrier protein] + NADP+  (cytoplasm)
   Genes: XNR_RS25880 or XNR_RS10170 or XNR_RS04510 or XNR_RS04960 or XNR_RS25470 or XNR_RS04475 or XNR_RS27235 or XNR_RS24800 or XNR_RS04485 or XNR_RS10170 or XNR_RS17750 or XNR_RS01765 or XNR_RS22095 or XNR_RS04475 or XNR_RS27235 or XNR_RS24800 or XNR_RS04485 or XNR_RS24710 or XNR_RS29300 or XNR_RS29155 or XNR_RS22095 or XNR_RS27235

110. 3-hydroxyacyl-[acyl-carrier-protein] dehydratase (iso-C13:0)
   (R)-3-Hydroxyisotridecanoyl-[acyl-carrier protein] => H2O + trans-isotridec-2-enoyl-[acyl-carrier protein]  (cytoplasm)

111. enoyl-[acyl-carrier-protein] reductase (NADH) (iso-C13:0)
   H+ + NADH + trans-isotridec-2-enoyl-[acyl-carrier protein] => NAD+ + Isotridecanoyl-ACP (iso-C13:0ACP)  (cytoplasm)
   Genes: XNR_RS24805

112. 3-oxoacyl-[acyl-carrier-protein] synthase (iso-C15:0)
   Malonyl-[acyl-carrier protein] + Isotridecanoyl-ACP (iso-C13:0ACP) + H+ => 3-Oxoisopentadecanoyl-[acyl-carrier protein] + CO2 + acyl carrier protein  (cytoplasm)
   Genes: XNR_RS22340 or XNR_RS00995 or XNR_RS22340

113. 3-oxoacyl-[acyl-carrier-protein] reductase (iso-C15:0)
   H+ + NADPH + 3-Oxoisopentadecanoyl-[acyl-carrier protein] <=> (R)-3-Hydroxyisopentadecanoyl-[acyl-carrier protein] + NADP+  (cytoplasm)
   Genes: XNR_RS25880 or XNR_RS10170 or XNR_RS04510 or XNR_RS04960 or XNR_RS25470 or XNR_RS04475 or XNR_RS27235 or XNR_RS24800 or XNR_RS04485 or XNR_RS10170 or XNR_RS17750 or XNR_RS01765 or XNR_RS22095 or XNR_RS04475 or XNR_RS27235 or XNR_RS24800 or XNR_RS04485 or XNR_RS24710 or XNR_RS29300 or XNR_RS29155 or XNR_RS22095 or XNR_RS27235

114. 3-hydroxyacyl-[acyl-carrier-protein] dehydratase (iso-C15:0)
   (R)-3-Hydroxyisopentadecanoyl-[acyl-carrier protein] => H2O + trans-isopentadec-2-enoyl-[acyl-carrier protein]  (cytoplasm)

115. enoyl-[acyl-carrier-protein] reductase (NADH) (iso-C15:0)
   trans-isopentadec-2-enoyl-[acyl-carrier protein] + NADH + H+ => NAD+ + Isopentadecanoyl-ACP (iso-C15:0ACP)  (cytoplasm)
   Genes: XNR_RS24805

116. 3-oxoacyl-[acyl-carrier-protein] synthase (iso-C17:0)
   H+ + Isopentadecanoyl-ACP (iso-C15:0ACP) + Malonyl-[acyl-carrier protein] => 3-Oxoisoheptadecanoyl-[acyl-carrier protein] + acyl carrier protein + CO2  (cytoplasm)
   Genes: XNR_RS22340 or XNR_RS00995 or XNR_RS22340

Subsystem: Cell Envelope Biosynthesis